Reactions with no subsystem in Enterococcus faecalis T8
Subsystem of AGORA2 Enterococcus faecalis T8, a genome-scale metabolic model of Enterococcus faecalis T8, version 2.01. It holds 16 reactions and 18 genes.

reaction | equation | compartment | EC | gene rule | PMID
ATP synthase (four protons for one ATP) | ADP [cytosol] + 4 H+ [extracellular space] + phosphate [cytosol] -> ATP [cytosol] + H2O [cytosol] + 3 H+ [cytosol] | several | 3.6.3.14 | unknown gene and (WP_002356559.1 or EFYG_RS12545) and EFYG_RS12565 and unknown genes and EFYG_RS12555 and unknown gene and EFYG_RS12550 and EFYG_RS12560 | -
cytochrome oxidase bd (ubiquinol-8: 2 protons) | 2 H+ [cytosol] + 0.5 O2 [cytosol] + Ubiquinol-8 [cytosol] -> H2O [cytosol] + 2 H+ [extracellular space] + Ubiquinone-8 [cytosol] | several | 1.10.3.14 | 565639.4.1609_19.peg or 565639.4.1610.peg | -
Fe2 NAD oxidoreductase | 2 Fe2+ + H+ + NAD+ <-> 2 Fe3+ + NADH | cytosol | - | EFYG_RS17275 | -
bio1 | 0.0079397 10-Formyltetrahydrofolate + 0.0079397 2-Demethylmenaquinone 8 + 0.0079397 5-Methyltetrahydrofolate + 0.0079397 acyl carrier protein + 0.0018061 Peptidoglycan polymer (n subunits) + 0.0079397 Adenosylcobalamin + 0.0018061 Anteisoheptadecanoyllipoteichoic acid (n=24), linked, unsubstituted + 0.0018061 Anteisoheptadecanoyllipoteichoic acid (n=24), linked, N-acetyl-D-glucosamine + 0.0018061 Anteisoheptadecanoyllipoteichoic acid (n=24), linked, D-alanine substituted + 0.0018061 Anteisoheptadecanoyllipoteichoic acid (n=24), linked, glucose substituted + 0.26756 L-alanine + 0.0079397 S-Adenosyl-L-methionine + 0.1934 L-arginine + 0.14833 L-asparagine + 0.14833 L-aspartate + 41.2914 ATP + 0.0079397 calcium(2+) + 0.0079397 Chloride + 0.0085871 cardiolipin (tetraoctadecanoyl, n-C18:0) + 0.0085871 cardiolipin (14-methyl-hexadecanoyl, anteiso-C17) + 0.0085871 cardiolipin (15-methyl-hexadecanoyl, iso-C17) + 0.0079397 CoA + 0.0079397 Co2+ + 0.026124 CTP + 0.0079397 Cu2+ + 0.056954 L-cysteine + 0.016556 dATP + 0.010321 dCTP + 0.010321 dGTP + DNA replication + 0.016556 dTTP + 0.0079397 FAD + 0.0079397 Fe2+ + 0.0079397 Fe3+ + 0.261 L-glutamine + 0.261 L-glutamate + 0.40933 Glycine + 0.0018061 glycerol teichoic acid (n=45), linked, unsubstituted + 0.0018061 glycerol teichoic acid (n=45), linked, D-ala substituted + 0.0018061 glycerol teichoic acid (n=45), linked, glucose substituted + 0.0079397 Reduced glutathione + 0.042403 GTP + 41.257 H+ + 0.081948 L-histidine + 0.0018061 Isoheptadecanoyllipoteichoic acid (n=24), linked, unsubstituted + 0.0018061 Isoheptadecanoyllipoteichoic acid (n=24), linked, N-acetyl-D-glucosamine + 0.0018061 Isoheptadecanoyllipoteichoic acid (n=24), linked, D-alanine substituted + 0.0018061 Isoheptadecanoyllipoteichoic acid (n=24), linked, glucose substituted + 0.27043 L-isoleucine + 0.0079397 potassium + 0.34746 L-leucine + 0.3237 L-lysine + 0.1135 L-methionine + 0.0079397 magnesium + 0.0079397 Mn2+ + 0.0079397 Menaquinone 8 + 0.0079397 NAD+ + 0.0079397 NADP+ + 0.0085871 phosphatidylethanolamine (dioctadecanoyl, n-C18:0) + 0.0085871 Phosphatidylethanolamine (14-methyl-hexadecanoyl, anteiso-C17) + 0.0085871 Phosphatidylethanolamine (15-methyl-hexadecanoyl, iso-C17) + 0.0085871 Phosphatidylglycerol (dioctadecanoyl, n-C18:0) + 0.0085871 Phosphatidylglycerol (14-methyl-hexadecanoyl, anteiso-C17) + 0.0085871 Phosphatidylglycerol (15-methyl-hexadecanoyl, iso-C17) + 0.17619 L-phenylalanine + 0.0079397 Protoheme + 0.16103 L-proline + Protein biosynthesis + 0.0079397 Putrescine + 0.0079397 Pyridoxal 5-phosphate + 0.0079397 Ubiquinone-8 + 0.0079397 Riboflavin + RNA transcription + 0.21675 L-serine + 0.0079397 Siroheme + 0.0079397 sulfate + 0.0079397 Spermidine + 0.0018061 Stearoyllipoteichoic acid (n=24), linked, unsubstituted + 0.0018061 Stearoyllipoteichoic acid (n=24), linked, N-acetyl-D-glucosamine + 0.0018061 Stearoyllipoteichoic acid (n=24), linked, D-alanine substituted + 0.0018061 Stearoyllipoteichoic acid (n=24), linked, glucose substituted + 0.0018061 minor teichoic acid (acetylgalactosamine glucose phosphate, n=30) + 0.0079397 5,6,7,8-Tetrahydrofolate + 0.0079397 Thiamine diphosphate + 0.18684 L-threonine + 0.054496 L-tryptophan + 0.11104 L-tyrosine + 0.0018061 Undecaprenyl diphosphate + 0.028225 UTP + 0.30772 L-valine + 0.0079397 Zinc -> 0.0072242 Peptidoglycan polymer (n-1 subunits) + 41.257 ADP + 0.0079397 apoprotein + Produced biomass + 0.0079397 Cobinamide + 0.0079397 5,6-Dimethylbenzimidazole + 45.354 H2O + 41.2491 phosphate + 0.1849 Diphosphate | cytosol | - | - | -
flavin reductase (NAD) | H+ + NADH + Riboflavin -> NAD+ + Reduced riboflavin | cytosol | 1.5.1.36, 1.5.1.41 | EFYG_RS06120 | -
frdo | Reduced ferredoxin + NADP+ -> Oxidized ferredoxin + H+ + NADPH | cytosol | 1.18.1.2 | WP_002355149.1 | -
hydrogenase (ubiquinone-8: 2 protons) | Hydrogen [cytosol] + 2 H+ [cytosol] + Ubiquinone-8 [cytosol] -> 2 H+ [extracellular space] + Ubiquinol-8 [cytosol] | several | 1.12.99.6 | (EFYG_RS10815 or WP_002356974.1) and unknown genes | -
NADH dehydrogenase (ubiquinone-8 ) | H+ + NADH + Ubiquinone-8 -> NAD+ + Ubiquinol-8 | cytosol | 1.6.5.3 | WP_002360017.1 or WP_002354747.1 or EFYG_RS10785 or EFYG_RS04965 | -
NADH dehydrogenase (ubiquinone-8 & 3.5 protons) | 4.5 H+ [cytosol] + NADH [cytosol] + Ubiquinone-8 [cytosol] -> 3.5 H+ [extracellular space] + NAD+ [cytosol] + Ubiquinol-8 [cytosol] | several | 1.6.5.3 | WP_002388110.1 | -
cytochrome oxidase bd (menaquinol-8: 2 protons) | 2 H+ [cytosol] + Menaquinol 8 [cytosol] + 0.5 O2 [cytosol] -> H2O [cytosol] + 2 H+ [extracellular space] + Menaquinone 8 [cytosol] | several | 1.10.3.12 | 565639.4.1609_19.peg or 565639.4.1610.peg | -
NADH dehydrogenase (menaquinone-8 & 0 protons) | H+ + Menaquinone 8 + NADH -> Menaquinol 8 + NAD+ | cytosol | 1.6.5.3 | EFYG_RS10785 or EFYG_RS04965 or WP_002360017.1 or WP_002354747.1 | -
Trimethylamine N-oxide reductase (menaquinol 8) | H+ + Menaquinol 8 + Trimethylamine N-oxide -> H2O + Menaquinone 8 + trimethylamine | cytosol | 1.6.6.9 | - | -
NADH dehydrogenase (menaquinone-8 & 2 protons) | 3 H+ [cytosol] + Menaquinone 8 [cytosol] + NADH [cytosol] -> 2 H+ [extracellular space] + Menaquinol 8 [cytosol] + NAD+ [cytosol] | several | 1.6.5.3 | WP_002388110.1 | -
NADH dehydrogenase (demethylmenaquinone-8 & 2.8 protons) | 2-Demethylmenaquinone 8 [cytosol] + 3.8 H+ [cytosol] + NADH [cytosol] -> 2-Demethylmenaquinol 8 [cytosol] + 2.8 H+ [extracellular space] + NAD+ [cytosol] | several | 1.6.5.3 | WP_002388110.1 | -
Trimethylamine N-oxide reductase (demethylmenaquinol 8) | 2-Demethylmenaquinol 8 + H+ + Trimethylamine N-oxide -> 2-Demethylmenaquinone 8 + H2O + trimethylamine | cytosol | 1.6.6.9 | - | -
NADH dehydrogenase (demethylmenaquinone-8 & 0 protons) | 2-Demethylmenaquinone 8 + H+ + NADH -> 2-Demethylmenaquinol 8 + NAD+ | cytosol | 1.6.5.3 | EFYG_RS04965 or EFYG_RS10785 or WP_002354747.1 or WP_002360017.1 | -